v1 (niazchebuet/mazie_CH): Reactions with no subsystem (part 16 of 94)
Organism: Zea mays
2256 reactions and 3193 genes.

reaction | equation | compartment | EC | gene rule | PMID
R02319[c]: NTP phosphohydrolase | H2O + Nucleoside Triphosphate ⇌ Orthophosphate + NDP |  Bundle sheath cytosol | - | (LOC542160 and oy1 and LOC541937 and LOC100282100 and LOC100284233 and LOC100281116 and LOC100282184 and ndhK) or GRMZM5G836471 or GRMZM2G322506 or LOC732814 or LOC103641774 or LOC103641772 or LOC100383541 or GRMZM2G327037 or GRMZM2G397785 or GRMZM2G044372 or LOC103640692 or GRMZM5G819919 or LOC103640673 or LOC100381533 or LOC103640479 or LOC103639569 or LOC100274125 or LOC100284549 or LOC100382746 or LOC103638180 or GRMZM2G030051 or LOC103636335 or LOC103636001 or LOC100383831 or LOC103635777 or LOC103635431 or LOC103635286 or GRMZM2G458867 or LOC100283400 or LOC100216864 or LOC103633239 or LOC103632580 or LOC103632512 or LOC103640479 or LOC103632249 or LOC100381564 or LOC103630487 or LOC103629823 or LOC103629799 or LOC103629647 or LOC100284079 or GRMZM2G334584 or LOC103630848 or GRMZM2G133764 or LOC100193323 or LOC103627692 or LOC100501892 or LOC103627277 or GRMZM2G350626 or GRMZM2G478078 or AC233949.1_FGP004 or LOC100277427 or LOC103625885 or LOC100381654 or LOC100274445 or LOC103654810 or LOC100381812 or GRMZM2G039878 or LOC103654425 or LOC103654352 or LOC103654209 or LOC100279125 or LOC103653964 or LOC100191944 or LOC100382228 or LOC100283203 or GRMZM2G171045 or LOC103652676 or LOC100382265 or LOC103652548 or LOC103652531 or LOC103652525 or GRMZM2G116271 or LOC103651251 or LOC100281260 or LOC103651107 or LOC100383265 or GRMZM2G302279 or LOC100193153 or LOC100272591 or LOC103649879 or LOC100384030 or LOC100279896 or LOC100216879 or LOC100193364 or LOC103647937 or LOC103647804 or AC199782.5_FGP001 or LOC103648828 or LOC103646496 or LOC103646334 or LOC100193108 or GRMZM2G142672 or LOC103645927 or LOC103645864 or AC217358.3_FGP009 or AC217358.3_FGP008 or LOC103644295 or LOC100284464 or pco097024a or LOC103643471 or LOC103643440 or LOC606398 or LOC103643343 or LOC103643255 or LOC100384057 or LOC103640507 or LOC103644867 or LOC103637596 or LOC103636567 or LOC103644583 or LOC103633703 or LOC100278319 or lpa1 or LOC103631588 or LOC103643094 or atpB or LOC103640675 or LOC100274681 or rp1 or AC152495.1_FGP003 or AC152495.1_FGP010 or AC152495.1_FGP015 or AC152495.1_FGP017 or LOC103640708 or GRMZM2G069382 or GRMZM2G083246 or GRMZM2G083258 or GRMZM2G143769 or LOC103640712 or LOC103640714 or GRMZM2G003625 or LOC103640718 or LOC103640720 or LOC103640746 or LOC100274153 or LOC100282197 or LOC103640881 or LOC103640932 or LOC103640932 or LOC100284281 or AC203972.3_FGP001 or LOC100280194 or cip1 or LOC100191425 or LOC103641190 or LOC100501068 or GRMZM2G471335 or GRMZM2G333183 or LOC103641340 or LOC103641434 or LOC103641468 or LOC103641492 or LOC100194100 or LOC103641592 or LOC100193425 or LOC100192818 or LOC100280664 or LOC103641937 or AC235534.1_FGP001 or LOC103642014 or LOC103645998 or LOC103642079 or LOC103642112 or LOC103637828 or AC216219.3_FGP006 or LOC100286184 or LOC103637972 or LOC103638000 or LOC103638000 or mrpa3 or AC206266.3_FGP001 or LOC103638075 or LOC100273408 or LOC100279266 or LOC100037760 or LOC103639971 or LOC103638522 or LOC103638541 or LOC103638587 or LOC100285145 or LOC100273945 or LOC100147734 or LOC100273583 or LOC100193235 or LOC103639115 or LOC103639150 or LOC103639150 or LOC103639168 or LOC100191337 or LOC100282531 or LOC100282901 or LOC103639335 or LOC100280210 or LOC103639442 or LOC103639442 or LOC100382450 or LOC100194270 or LOC103634689 or LOC100285631 or LOC103634814 or LOC100502188 or LOC103634889 or LOC100279858 or LOC103634999 or LOC103635154 or LOC100383139 or LOC103635286 or LOC103635287 or LOC100285442 or LOC100217046 or ERA1 or LOC100383493 or LOC100383493 or AC233854.1_FGP002 or GRMZM2G408881 or LOC100285588 or LOC100279616 or LOC103635657 or LOC542206 or LOC100280909 or LOC100278654 or LOC100193296 or LOC103635889 or AC219006.2_FGP007 or GRMZM2G474658 or LOC100384366 or GRMZM2G175150 or LOC103636060 or LOC103636062 or LOC100281534 or LOC103636076 or LOC100382205 or LOC100382416 or LOC100382477 or LOC103636202 or LOC103637423 or LOC103636253 or LOC100281385 or LOC100191367 or LOC100275780 or LOC100274219 or LOC103636522 or LOC100285781 or LOC100274376 or LOC100384291 or LOC100384291 or GRMZM2G002910 or LOC103632020 or LOC100191940 or LOC103632221 or LOC103632253 or AC204070.3_FGP004 or LOC103632253 or LOC103632317 or LOC100280328 or GRMZM2G048553 or LOC103632538 or LOC100383461 or LOC103632597 or LOC103632635 or LOC103632797 or LOC100278733 or LOC542680 or LOC103632890 or LOC541979 or LOC732820 or LOC103633174 or LOC103633175 or LOC100304236 or LOC100281676 or LOC103634337 or LOC541709 or LOC100282179 or LOC100277497 or LOC100277497 or LOC103633408 or LOC100283157 or LOC103633431 or LOC103633484 or LOC100282783 or LOC732810 or GRMZM2G056569 or LOC100501607 or LOC100279295 or LOC100501804 or LOC100191518 or LOC100384790 or LOC100274315 or AC195587.4_FGP004 or LOC100174970 or LOC100502422 or LOC100273669 or LOC100147735 or LOC100280350 or LOC103631348 or LOC100191560 or LOC100274559 or GRMZM5G872041 or LOC100279753 or LOC100281707 or GRMZM2G140587 or roa1 or LOC103630576 or LOC100272778 or LOC100381942 or LOC100381942 or LOC541780 or LOC100382060 or GRMZM2G062854 or LOC100383772 or atpB or LOC100281434 or LOC103625782 or LOC103625817 or LOC100285409 or LOC100280423 or GRMZM2G171953 or LOC103626091 or LOC100280733 or GRMZM2G454334 or LOC100381612 or LOC100286314 or LOC103626381 or LOC100283346 or LOC100283830 or GRMZM2G060583 or GRMZM2G034143 or LOC100272912 or LOC100383871 or LOC103626681 or LOC100217072 or LOC103626876 or AC195685.3_FGP001 or LOC103627118 or LOC103627122 or GRMZM2G057622 or LOC100273032 or GRMZM2G106807 or LOC100383653 or LOC100192734 or LOC103627300 or LOC100272327 or LOC100283061 or LOC100502182 or LOC100282845 or LOC103627618 or LOC103627618 or LOC103627622 or LOC103627696 or LOC103627701 or LOC103627701 or LOC100216753 or GRMZM2G403454 or LOC100216703 or LOC100274064 or LOC100216891 or LOC100273594 or LOC103627899 or LOC103627905 or LOC100192636 or GRMZM2G308369 or GRMZM2G415161 or LOC103652678 or GRMZM2G311664 or LOC103652691 or LOC103652706 or LOC103652718 or LOC103652783 or LOC100502003 or LOC100501077 or LOC103655210 or LOC100381474 or LOC100274199 or LOC103653276 or LOC100383864 or AC185254.4_FGP002 or LOC103653413 or LOC100273600 or GRMZM2G103186 or LOC103653563 or LOC100272327 or GRMZM2G157016 or LOC100282965 or LOC100278596 or GRMZM2G161731 or LOC100193565 or LOC100273697 or LOC100194134 or LOC100279820 or LOC103653966 or GRMZM2G143804 or LOC732749 or GRMZM2G075336 or LOC100304310 or LOC100272769 or GRMZM2G521481 or LOC103654255 or AC190628.4_FGP007 or LOC103654307 or LOC103654336 or GRMZM2G067555 or LOC606485 or LOC100281598 or LOC103654570 or LOC103654570 or LOC103654660 or LOC103654663 or LOC100193785 or LOC100284798 or LOC103654816 or LOC100276434 or LOC100383510 or LOC103654853 or LOC542327 or GRMZM2G088258 or LOC100191624 or LOC103655002 or LOC103649551 or GRMZM5G848602 or GRMZM2G305060 or LOC100191258 or LOC100381784 or LOC100280924 or LOC100283774 or LOC103650065 or LOC100382486 or LOC100280013 or LOC100272360 or LOC100273978 or LOC541710 or LOC103652212 or LOC103652212 or GRMZM2G099978 or LOC103650682 or LOC100502226 or LOC100502226 or LOC100276540 or AC211192.3_FGP003 or LOC103650860 or LOC100384162 or LOC100382678 or LOC100382678 or GRMZM2G359230 or LOC100278788 or LOC103651126 or LOC103651146 or LOC100502496 or LOC100273044 or GRMZM2G025860 or LOC100216838 or AC233882.1_FGP003 or LOC103651342 or LOC541939 or GRMZM2G054715 or LOC100502173 or LOC100279341 or LOC100382151 or LOC100284087 or AC155377.1_FGP001 or LOC100273892 or LOC100384044 or LOC103651594 or LOC103651606 or LOC100281587 or LOC103651638 or GRMZM2G344820 or LOC100273470 or LOC103645753 or LOC103645758 or GRMZM2G314171 or LOC100191326 or LOC103648379 or LOC103648382 or GRMZM2G329222 or GRMZM2G407032 or LOC103645912 or LOC103645990 or LOC100281866 or LOC103646012 or LOC100281487 or LOC100191835 or LOC103646229 or LOC100281734 or LOC103646347 or LOC100383428 or GRMZM2G373849 or LOC100502219 or GRMZM2G450496 or LOC103646769 or LOC103646847 or LOC103646882 or LOC103646883 or GRMZM2G109527 or LOC100384206 or LOC100381536 or LOC100383650 or LOC100191504 or LOC100282453 or LOC100384172 or LOC103647676 or AC190788.2_FGP005 or LOC103647676 or atpB or LOC100383288 or LOC100383288 or LOC103647704 or AC235011.1_FGP012 or AC194970.5_FGP009 or LOC103649318 or LOC103649330 or LOC103647932 or LOC103647953 or LOC100501258 or LOC109939332 or LOC103648088 or LOC542517 or LOC103648158 or GRMZM2G001388 or LOC100383700 or LOC103648227 or LOC100501605 or LOC100382096 or GRMZM2G094664 or LOC103648314 or LOC103630473 or LOC100191673 or LOC100283968 or LOC100216600 or LOC103631746 or LOC100277737 or LOC100273529 or LOC100285138 or LOC103634500 or LOC100279843 or LOC103634553 or LOC100191798 or LOC103634594 or AC209460.3_FGP002 or LOC103634613 or LOC100273146 or LOC103634615 or LOC103634735 or LOC100273224 or AC190740.2_FGP004 or LOC103635888 or LOC100144301 or LOC542504 or GRMZM2G303010 or LOC103640976 or LOC100383595 or LOC100281142 or AC234203.1_FGP004 or GRMZM2G012453 or LOC100191860 or GRMZM2G020429 or GRMZM2G322748 or GRMZM2G477872 or GRMZM2G448389 or LOC100281594 or LOC103643299 or LOC103643314 or LOC103643363 or LOC103643414 or GRMZM2G150179 or LOC103643524 or LOC100284867 or LOC100280381 or LOC100282426 or LOC100279262 or LOC100193357 or LOC103644195 or LOC100285563 or GRMZM2G135199 or LOC100502270 | -
R07261_mod[c]: NDP-glucose 1,4-alpha-D-glucan 4-alpha-D-glucosyltransferase | Ndp-Glucose ⇌ NDP |  Bundle sheath cytosol | - | wx1 | -
R00850[c]: sn-Glycerol-3-phosphate D-glucose 6-phosphotransferase | Alpha-Glucose + Glycerol-3P → Alpha-Glc-6-P + Glycerol |  Bundle sheath cytosol | - | - | -
R00840[c] | D-Myo-Inositol-1-Monophosphate ⇌ Alpha-Glc-6-P |  Bundle sheath cytosol | - | LOC542540 | -
MR00128[c] | ATP + Sphingosine-Ceramides ⇌ ADP + Ceramide 1-Phosphate |  Bundle sheath cytosol | - | LOC100281194 | -
MR00159[c] | H2O + A-Galactosylceramide ⇌ D-Galactose + Sphingosine-Ceramides |  Bundle sheath cytosol | - | LOC100383061 or LOC103639759 or LOC100383061 or LOC100383329 or LOC100383061 or LOC100272578 or LOC103639759 or LOC100383329 or LOC103639759 or LOC100272578 or LOC100383329 or LOC100272578 | -
MR00081[c] | H2O + Galactosylated-Galactose-Acceptors ⇌ D-Galactose + Non-Galactosylated-Galactose-Acceptors |  Bundle sheath cytosol | - | LOC100191631 or AC234152.1_FGP005 or LOC100191631 or LOC103633625 or LOC100191631 or LOC100502243 or LOC100191631 or LOC100191631 or LOC100191631 or LOC100384558 or LOC100191631 or LOC103654804 or LOC100191631 or LOC100274607 or LOC100191631 or GRMZM2G032496 or LOC100191631 or LOC100285111 or LOC100191631 or LOC100382034 or LOC100191631 or LOC100272556 or LOC100191631 or LOC100383352 or LOC100191631 or LOC100382452 or LOC100191631 or LOC100279948 or LOC100191631 or LOC100194296 or AC234152.1_FGP005 or LOC103633625 or AC234152.1_FGP005 or LOC100502243 or AC234152.1_FGP005 or LOC100191631 or AC234152.1_FGP005 or LOC100384558 or AC234152.1_FGP005 or LOC103654804 or AC234152.1_FGP005 or LOC100274607 or AC234152.1_FGP005 or GRMZM2G032496 or AC234152.1_FGP005 or LOC100285111 or AC234152.1_FGP005 or LOC100382034 or AC234152.1_FGP005 or LOC100272556 or AC234152.1_FGP005 or LOC100383352 or AC234152.1_FGP005 or LOC100382452 or AC234152.1_FGP005 or LOC100279948 or AC234152.1_FGP005 or LOC100194296 or LOC103633625 or LOC100502243 or LOC103633625 or LOC100191631 or LOC103633625 or LOC100384558 or LOC103633625 or LOC103654804 or LOC103633625 or LOC100274607 or LOC103633625 or GRMZM2G032496 or LOC103633625 or LOC100285111 or LOC103633625 or LOC100382034 or LOC103633625 or LOC100272556 or LOC103633625 or LOC100383352 or LOC103633625 or LOC100382452 or LOC103633625 or LOC100279948 or LOC103633625 or LOC100194296 or LOC100502243 or LOC100191631 or LOC100502243 or LOC100384558 or LOC100502243 or LOC103654804 or LOC100502243 or LOC100274607 or LOC100502243 or GRMZM2G032496 or LOC100502243 or LOC100285111 or LOC100502243 or LOC100382034 or LOC100502243 or LOC100272556 or LOC100502243 or LOC100383352 or LOC100502243 or LOC100382452 or LOC100502243 or LOC100279948 or LOC100502243 or LOC100194296 or LOC100191631 or LOC100384558 or LOC100191631 or LOC103654804 or LOC100191631 or LOC100274607 or LOC100191631 or GRMZM2G032496 or LOC100191631 or LOC100285111 or LOC100191631 or LOC100382034 or LOC100191631 or LOC100272556 or LOC100191631 or LOC100383352 or LOC100191631 or LOC100382452 or LOC100191631 or LOC100279948 or LOC100191631 or LOC100194296 or LOC100384558 or LOC103654804 or LOC100384558 or LOC100274607 or LOC100384558 or GRMZM2G032496 or LOC100384558 or LOC100285111 or LOC100384558 or LOC100382034 or LOC100384558 or LOC100272556 or LOC100384558 or LOC100383352 or LOC100384558 or LOC100382452 or LOC100384558 or LOC100279948 or LOC100384558 or LOC100194296 or LOC103654804 or LOC100274607 or LOC103654804 or GRMZM2G032496 or LOC103654804 or LOC100285111 or LOC103654804 or LOC100382034 or LOC103654804 or LOC100272556 or LOC103654804 or LOC100383352 or LOC103654804 or LOC100382452 or LOC103654804 or LOC100279948 or LOC103654804 or LOC100194296 or LOC100274607 or GRMZM2G032496 or LOC100274607 or LOC100285111 or LOC100274607 or LOC100382034 or LOC100274607 or LOC100272556 or LOC100274607 or LOC100383352 or LOC100274607 or LOC100382452 or LOC100274607 or LOC100279948 or LOC100274607 or LOC100194296 or GRMZM2G032496 or LOC100285111 or GRMZM2G032496 or LOC100382034 or GRMZM2G032496 or LOC100272556 or GRMZM2G032496 or LOC100383352 or GRMZM2G032496 or LOC100382452 or GRMZM2G032496 or LOC100279948 or GRMZM2G032496 or LOC100194296 or LOC100285111 or LOC100382034 or LOC100285111 or LOC100272556 or LOC100285111 or LOC100383352 or LOC100285111 or LOC100382452 or LOC100285111 or LOC100279948 or LOC100285111 or LOC100194296 or LOC100382034 or LOC100272556 or LOC100382034 or LOC100383352 or LOC100382034 or LOC100382452 or LOC100382034 or LOC100279948 or LOC100382034 or LOC100194296 or LOC100272556 or LOC100383352 or LOC100272556 or LOC100382452 or LOC100272556 or LOC100279948 or LOC100272556 or LOC100194296 or LOC100383352 or LOC100382452 or LOC100383352 or LOC100279948 or LOC100383352 or LOC100194296 or LOC100382452 or LOC100279948 or LOC100382452 or LOC100194296 or LOC100279948 or LOC100194296 | -
MR00387[c] | H2O + Alpha-D-Galactosides ⇌ D-Galactose + Rh |  Bundle sheath cytosol | - | LOC100384721 or LOC100191564 or LOC100384721 or LOC100191764 or LOC100384721 or GRMZM2G452669 or LOC100384721 or LOC100274554 or LOC100191564 or LOC100191764 or LOC100191564 or GRMZM2G452669 or LOC100191564 or LOC100274554 or LOC100191764 or GRMZM2G452669 or LOC100191764 or LOC100274554 or GRMZM2G452669 or LOC100274554 | -
MR00086[c] | H2O + N-Acetyl-Beta-D-Hexosaminides ⇌ N-Acetyl-Beta-D-Hexosamines + Rh |  Bundle sheath cytosol | - | LOC100277104 or LOC100280704 or LOC100277104 or LOC100281192 or LOC100277104 or LOC103630365 or LOC100277104 or LOC100280178 or LOC100280704 or LOC100281192 or LOC100280704 or LOC103630365 or LOC100280704 or LOC100280178 or LOC100281192 or LOC103630365 or LOC100281192 or LOC100280178 or LOC103630365 or LOC100280178 | -
MR00080[d] | H2O + Glucosylated-Glucose-Acceptors ⇌ Alpha-Glucose + Non-Glucosylated-Glucose-Acceptors |  Mesophyll cytosol | - | LOC732807 or LOC542414 or LOC732807 or LOC100272792 or LOC732807 or LOC100272792 or LOC732807 or LOC103626358 or LOC732807 or LOC100216811 or LOC732807 or LOC100274288 or LOC732807 or AC217401.3_FGP002 or LOC542414 or LOC100272792 or LOC542414 or LOC100272792 or LOC542414 or LOC103626358 or LOC542414 or LOC100216811 or LOC542414 or LOC100274288 or LOC542414 or AC217401.3_FGP002 or LOC100272792 or LOC100272792 or LOC100272792 or LOC103626358 or LOC100272792 or LOC100216811 or LOC100272792 or LOC100274288 or LOC100272792 or AC217401.3_FGP002 or LOC100272792 or LOC103626358 or LOC100272792 or LOC100216811 or LOC100272792 or LOC100274288 or LOC100272792 or AC217401.3_FGP002 or LOC103626358 or LOC100216811 or LOC103626358 or LOC100274288 or LOC103626358 or AC217401.3_FGP002 or LOC100216811 or LOC100274288 or LOC100216811 or AC217401.3_FGP002 or LOC100274288 or AC217401.3_FGP002 | -
MR00164[d] | H2O + Glucosyl-Ceramides ⇌ Alpha-Glucose + Sphingosine-Ceramides |  Mesophyll cytosol | - | GRMZM2G374827 or LOC103652830 or GRMZM2G374827 or LOC103647301 or GRMZM2G374827 or LOC100279895 or LOC103652830 or LOC103647301 or LOC103652830 or LOC100279895 or LOC103647301 or LOC100279895 | -
R00307[d]: D-glucose aldose-ketose-isomerase | Alpha-Glucose ⇌ D-Fructose |  Mesophyll cytosol | - | GRMZM2G470280 or GRMZM2G544990 or GRMZM2G470280 or GRMZM2G116279 or GRMZM2G470280 or LOC100194128 or GRMZM2G470280 or GRMZM2G427620 or GRMZM2G470280 or GRMZM2G335948 or GRMZM2G470280 or LOC100194385 or GRMZM2G470280 or LOC103645648 or GRMZM2G544990 or GRMZM2G116279 or GRMZM2G544990 or LOC100194128 or GRMZM2G544990 or GRMZM2G427620 or GRMZM2G544990 or GRMZM2G335948 or GRMZM2G544990 or LOC100194385 or GRMZM2G544990 or LOC103645648 or GRMZM2G116279 or LOC100194128 or GRMZM2G116279 or GRMZM2G427620 or GRMZM2G116279 or GRMZM2G335948 or GRMZM2G116279 or LOC100194385 or GRMZM2G116279 or LOC103645648 or LOC100194128 or GRMZM2G427620 or LOC100194128 or GRMZM2G335948 or LOC100194128 or LOC100194385 or LOC100194128 or LOC103645648 or GRMZM2G427620 or GRMZM2G335948 or GRMZM2G427620 or LOC100194385 or GRMZM2G427620 or LOC103645648 or GRMZM2G335948 or LOC100194385 or GRMZM2G335948 or LOC103645648 or LOC100194385 or LOC103645648 | -
MR00468[d] | D-Fructose + Ndp-Glucoses ⇌ Sucrose + NDP |  Mesophyll cytosol | - | LOC542365 or LOC542247 or LOC542365 or GRMZM2G060659 or LOC542365 or LOC103654087 or LOC542365 or LOC103634623 or LOC542365 or LOC542091 or LOC542247 or GRMZM2G060659 or LOC542247 or LOC103654087 or LOC542247 or LOC103634623 or LOC542247 or LOC542091 or GRMZM2G060659 or LOC103654087 or GRMZM2G060659 or LOC103634623 or GRMZM2G060659 or LOC542091 or LOC103654087 or LOC103634623 or LOC103654087 or LOC542091 or LOC103634623 or LOC542091 | -
MR00884_mod[d] | D-Fructose + UDP-Glucose ⇌ Sucrose + UDP |  Mesophyll cytosol | - | LOC542365 or LOC542247 or LOC542365 or LOC542091 or LOC542247 or LOC542091 | -
R08676[d]: ADP-glucose D-fructose 2-alpha-D-glucosyltransferase | ADP + Sucrose ⇌ D-Fructose + ADP-D-Glucose |  Mesophyll cytosol | - | GRMZM2G060659 or LOC103654087 | -
R00760[d]: ATP D-fructose 6-phosphotransferase | ATP + D-Fructose → ADP + D-Fructose 6-Phosphate |  Mesophyll cytosol | - | LOC542107 | -
R00763[d]: beta-D-fructose-2,6-bisphosphate 2-phosphohydrolase | H2O + Beta-D-Fructose 2,6-Bisphosphate ⇌ Orthophosphate + D-Fructose 6-Phosphate |  Mesophyll cytosol | - | LOC541911 or LOC100281840 | -
R00764[d]: diphosphate D-fructose-6-phosphate 1-phosphotransferase | D-Fructose 6-Phosphate + Diphosphate → Orthophosphate + D-Fructose 1,6-Bisphosphate |  Mesophyll cytosol | - | LOC100382182 | -
R00769[d]: UTP D-fructose-6-phosphate 1-phosphotransferase | UTP + D-Fructose 6-Phosphate ⇌ UDP + D-Fructose 1,6-Bisphosphate |  Mesophyll cytosol | - | LOC103647427 | -
R00770[d]: ITP D-fructose-6-phosphate 1-phosphotransferase | D-Fructose 6-Phosphate + ITP ⇌ IDP + D-Fructose 1,6-Bisphosphate |  Mesophyll cytosol | - | LOC103647427 | -
R00771[d]: D-glucose-6-phosphate aldose-ketose-isomerase | Alpha-Glc-6-P ⇌ D-Fructose 6-Phosphate |  Mesophyll cytosol | - | LOC100281592 | -
R00772[d]: D-mannose-6-phosphate aldose-ketose-isomerase | D-Mannose 6-Phosphate ⇌ D-Fructose 6-Phosphate |  Mesophyll cytosol | - | LOC100501668 or LOC100272536 or LOC100501668 or GRMZM2G448466 or LOC100501668 or GRMZM2G456917 or LOC100501668 or LOC100281365 or LOC100501668 or LOC100272600 or LOC100272536 or GRMZM2G448466 or LOC100272536 or GRMZM2G456917 or LOC100272536 or LOC100281365 or LOC100272536 or LOC100272600 or GRMZM2G448466 or GRMZM2G456917 or GRMZM2G448466 or LOC100281365 or GRMZM2G448466 or LOC100272600 or GRMZM2G456917 or LOC100281365 or GRMZM2G456917 or LOC100272600 or LOC100281365 or LOC100272600 | -
R01140[d]: dATP D-fructose 6-phosphotransferase | D-Fructose + dATP → D-Fructose 6-Phosphate + Dadp |  Mesophyll cytosol | - | - | -
R02319[d]: NTP phosphohydrolase | H2O + Nucleoside Triphosphate ⇌ Orthophosphate + NDP |  Mesophyll cytosol | - | (LOC542160 and oy1 and LOC541937 and LOC100282100 and LOC100284233 and LOC100281116 and LOC100282184 and ndhK) or GRMZM5G836471 or GRMZM2G322506 or LOC732814 or LOC103641774 or LOC103641772 or LOC100383541 or GRMZM2G327037 or GRMZM2G397785 or GRMZM2G044372 or LOC103640692 or GRMZM5G819919 or LOC103640673 or LOC100381533 or LOC103640479 or LOC103639569 or LOC100274125 or LOC100284549 or LOC100382746 or LOC103638180 or GRMZM2G030051 or LOC103636335 or LOC103636001 or LOC100383831 or LOC103635777 or LOC103635431 or LOC103635286 or GRMZM2G458867 or LOC100283400 or LOC100216864 or LOC103633239 or LOC103632580 or LOC103632512 or LOC103640479 or LOC103632249 or LOC100381564 or LOC103630487 or LOC103629823 or LOC103629799 or LOC103629647 or LOC100284079 or GRMZM2G334584 or LOC103630848 or GRMZM2G133764 or LOC100193323 or LOC103627692 or LOC100501892 or LOC103627277 or GRMZM2G350626 or GRMZM2G478078 or AC233949.1_FGP004 or LOC100277427 or LOC103625885 or LOC100381654 or LOC100274445 or LOC103654810 or LOC100381812 or GRMZM2G039878 or LOC103654425 or LOC103654352 or LOC103654209 or LOC100279125 or LOC103653964 or LOC100191944 or LOC100382228 or LOC100283203 or GRMZM2G171045 or LOC103652676 or LOC100382265 or LOC103652548 or LOC103652531 or LOC103652525 or GRMZM2G116271 or LOC103651251 or LOC100281260 or LOC103651107 or LOC100383265 or GRMZM2G302279 or LOC100193153 or LOC100272591 or LOC103649879 or LOC100384030 or LOC100279896 or LOC100216879 or LOC100193364 or LOC103647937 or LOC103647804 or AC199782.5_FGP001 or LOC103648828 or LOC103646496 or LOC103646334 or LOC100193108 or GRMZM2G142672 or LOC103645927 or LOC103645864 or AC217358.3_FGP009 or AC217358.3_FGP008 or LOC103644295 or LOC100284464 or pco097024a or LOC103643471 or LOC103643440 or LOC606398 or LOC103643343 or LOC103643255 or LOC100384057 or LOC103640507 or LOC103644867 or LOC103637596 or LOC103636567 or LOC103644583 or LOC103633703 or LOC100278319 or lpa1 or LOC103631588 or LOC103643094 or atpB or LOC103640675 or LOC100274681 or rp1 or AC152495.1_FGP003 or AC152495.1_FGP010 or AC152495.1_FGP015 or AC152495.1_FGP017 or LOC103640708 or GRMZM2G069382 or GRMZM2G083246 or GRMZM2G083258 or GRMZM2G143769 or LOC103640712 or LOC103640714 or GRMZM2G003625 or LOC103640718 or LOC103640720 or LOC103640746 or LOC100274153 or LOC100282197 or LOC103640881 or LOC103640932 or LOC103640932 or LOC100284281 or AC203972.3_FGP001 or LOC100280194 or cip1 or LOC100191425 or LOC103641190 or LOC100501068 or GRMZM2G471335 or GRMZM2G333183 or LOC103641340 or LOC103641434 or LOC103641468 or LOC103641492 or LOC100194100 or LOC103641592 or LOC100193425 or LOC100192818 or LOC100280664 or LOC103641937 or AC235534.1_FGP001 or LOC103642014 or LOC103645998 or LOC103642079 or LOC103642112 or LOC103637828 or AC216219.3_FGP006 or LOC100286184 or LOC103637972 or LOC103638000 or LOC103638000 or mrpa3 or AC206266.3_FGP001 or LOC103638075 or LOC100273408 or LOC100279266 or LOC100037760 or LOC103639971 or LOC103638522 or LOC103638541 or LOC103638587 or LOC100285145 or LOC100273945 or LOC100147734 or LOC100273583 or LOC100193235 or LOC103639115 or LOC103639150 or LOC103639150 or LOC103639168 or LOC100191337 or LOC100282531 or LOC100282901 or LOC103639335 or LOC100280210 or LOC103639442 or LOC103639442 or LOC100382450 or LOC100194270 or LOC103634689 or LOC100285631 or LOC103634814 or LOC100502188 or LOC103634889 or LOC100279858 or LOC103634999 or LOC103635154 or LOC100383139 or LOC103635286 or LOC103635287 or LOC100285442 or LOC100217046 or ERA1 or LOC100383493 or LOC100383493 or AC233854.1_FGP002 or GRMZM2G408881 or LOC100285588 or LOC100279616 or LOC103635657 or LOC542206 or LOC100280909 or LOC100278654 or LOC100193296 or LOC103635889 or AC219006.2_FGP007 or GRMZM2G474658 or LOC100384366 or GRMZM2G175150 or LOC103636060 or LOC103636062 or LOC100281534 or LOC103636076 or LOC100382205 or LOC100382416 or LOC100382477 or LOC103636202 or LOC103637423 or LOC103636253 or LOC100281385 or LOC100191367 or LOC100275780 or LOC100274219 or LOC103636522 or LOC100285781 or LOC100274376 or LOC100384291 or LOC100384291 or GRMZM2G002910 or LOC103632020 or LOC100191940 or LOC103632221 or LOC103632253 or AC204070.3_FGP004 or LOC103632253 or LOC103632317 or LOC100280328 or GRMZM2G048553 or LOC103632538 or LOC100383461 or LOC103632597 or LOC103632635 or LOC103632797 or LOC100278733 or LOC542680 or LOC103632890 or LOC541979 or LOC732820 or LOC103633174 or LOC103633175 or LOC100304236 or LOC100281676 or LOC103634337 or LOC541709 or LOC100282179 or LOC100277497 or LOC100277497 or LOC103633408 or LOC100283157 or LOC103633431 or LOC103633484 or LOC100282783 or LOC732810 or GRMZM2G056569 or LOC100501607 or LOC100279295 or LOC100501804 or LOC100191518 or LOC100384790 or LOC100274315 or AC195587.4_FGP004 or LOC100174970 or LOC100502422 or LOC100273669 or LOC100147735 or LOC100280350 or LOC103631348 or LOC100191560 or LOC100274559 or GRMZM5G872041 or LOC100279753 or LOC100281707 or GRMZM2G140587 or roa1 or LOC103630576 or LOC100272778 or LOC100381942 or LOC100381942 or LOC541780 or LOC100382060 or GRMZM2G062854 or LOC100383772 or atpB or LOC100281434 or LOC103625782 or LOC103625817 or LOC100285409 or LOC100280423 or GRMZM2G171953 or LOC103626091 or LOC100280733 or GRMZM2G454334 or LOC100381612 or LOC100286314 or LOC103626381 or LOC100283346 or LOC100283830 or GRMZM2G060583 or GRMZM2G034143 or LOC100272912 or LOC100383871 or LOC103626681 or LOC100217072 or LOC103626876 or AC195685.3_FGP001 or LOC103627118 or LOC103627122 or GRMZM2G057622 or LOC100273032 or GRMZM2G106807 or LOC100383653 or LOC100192734 or LOC103627300 or LOC100272327 or LOC100283061 or LOC100502182 or LOC100282845 or LOC103627618 or LOC103627618 or LOC103627622 or LOC103627696 or LOC103627701 or LOC103627701 or LOC100216753 or GRMZM2G403454 or LOC100216703 or LOC100274064 or LOC100216891 or LOC100273594 or LOC103627899 or LOC103627905 or LOC100192636 or GRMZM2G308369 or GRMZM2G415161 or LOC103652678 or GRMZM2G311664 or LOC103652691 or LOC103652706 or LOC103652718 or LOC103652783 or LOC100502003 or LOC100501077 or LOC103655210 or LOC100381474 or LOC100274199 or LOC103653276 or LOC100383864 or AC185254.4_FGP002 or LOC103653413 or LOC100273600 or GRMZM2G103186 or LOC103653563 or LOC100272327 or GRMZM2G157016 or LOC100282965 or LOC100278596 or GRMZM2G161731 or LOC100193565 or LOC100273697 or LOC100194134 or LOC100279820 or LOC103653966 or GRMZM2G143804 or LOC732749 or GRMZM2G075336 or LOC100304310 or LOC100272769 or GRMZM2G521481 or LOC103654255 or AC190628.4_FGP007 or LOC103654307 or LOC103654336 or GRMZM2G067555 or LOC606485 or LOC100281598 or LOC103654570 or LOC103654570 or LOC103654660 or LOC103654663 or LOC100193785 or LOC100284798 or LOC103654816 or LOC100276434 or LOC100383510 or LOC103654853 or LOC542327 or GRMZM2G088258 or LOC100191624 or LOC103655002 or LOC103649551 or GRMZM5G848602 or GRMZM2G305060 or LOC100191258 or LOC100381784 or LOC100280924 or LOC100283774 or LOC103650065 or LOC100382486 or LOC100280013 or LOC100272360 or LOC100273978 or LOC541710 or LOC103652212 or LOC103652212 or GRMZM2G099978 or LOC103650682 or LOC100502226 or LOC100502226 or LOC100276540 or AC211192.3_FGP003 or LOC103650860 or LOC100384162 or LOC100382678 or LOC100382678 or GRMZM2G359230 or LOC100278788 or LOC103651126 or LOC103651146 or LOC100502496 or LOC100273044 or GRMZM2G025860 or LOC100216838 or AC233882.1_FGP003 or LOC103651342 or LOC541939 or GRMZM2G054715 or LOC100502173 or LOC100279341 or LOC100382151 or LOC100284087 or AC155377.1_FGP001 or LOC100273892 or LOC100384044 or LOC103651594 or LOC103651606 or LOC100281587 or LOC103651638 or GRMZM2G344820 or LOC100273470 or LOC103645753 or LOC103645758 or GRMZM2G314171 or LOC100191326 or LOC103648379 or LOC103648382 or GRMZM2G329222 or GRMZM2G407032 or LOC103645912 or LOC103645990 or LOC100281866 or LOC103646012 or LOC100281487 or LOC100191835 or LOC103646229 or LOC100281734 or LOC103646347 or LOC100383428 or GRMZM2G373849 or LOC100502219 or GRMZM2G450496 or LOC103646769 or LOC103646847 or LOC103646882 or LOC103646883 or GRMZM2G109527 or LOC100384206 or LOC100381536 or LOC100383650 or LOC100191504 or LOC100282453 or LOC100384172 or LOC103647676 or AC190788.2_FGP005 or LOC103647676 or atpB or LOC100383288 or LOC100383288 or LOC103647704 or AC235011.1_FGP012 or AC194970.5_FGP009 or LOC103649318 or LOC103649330 or LOC103647932 or LOC103647953 or LOC100501258 or LOC109939332 or LOC103648088 or LOC542517 or LOC103648158 or GRMZM2G001388 or LOC100383700 or LOC103648227 or LOC100501605 or LOC100382096 or GRMZM2G094664 or LOC103648314 or LOC103630473 or LOC100191673 or LOC100283968 or LOC100216600 or LOC103631746 or LOC100277737 or LOC100273529 or LOC100285138 or LOC103634500 or LOC100279843 or LOC103634553 or LOC100191798 or LOC103634594 or AC209460.3_FGP002 or LOC103634613 or LOC100273146 or LOC103634615 or LOC103634735 or LOC100273224 or AC190740.2_FGP004 or LOC103635888 or LOC100144301 or LOC542504 or GRMZM2G303010 or LOC103640976 or LOC100383595 or LOC100281142 or AC234203.1_FGP004 or GRMZM2G012453 or LOC100191860 or GRMZM2G020429 or GRMZM2G322748 or GRMZM2G477872 or GRMZM2G448389 or LOC100281594 or LOC103643299 or LOC103643314 or LOC103643363 or LOC103643414 or GRMZM2G150179 or LOC103643524 or LOC100284867 or LOC100280381 or LOC100282426 or LOC100279262 or LOC100193357 or LOC103644195 or LOC100285563 or GRMZM2G135199 or LOC100502270 | -
R07261_mod[d]: NDP-glucose 1,4-alpha-D-glucan 4-alpha-D-glucosyltransferase | Ndp-Glucose ⇌ NDP |  Mesophyll cytosol | - | wx1 | -
R00850[d]: sn-Glycerol-3-phosphate D-glucose 6-phosphotransferase | Alpha-Glucose + Glycerol-3P → Alpha-Glc-6-P + Glycerol |  Mesophyll cytosol | - | - | -
R00840[d] | D-Myo-Inositol-1-Monophosphate ⇌ Alpha-Glc-6-P |  Mesophyll cytosol | - | LOC542540 | -
R01352[d]: 2-acylglycerol acylhydrolase | H2O + 2-Acylglycerol ⇌ Glycerol + Fatty Acid |  Mesophyll cytosol | - | GRMZM2G041249 | -
MR00427[d] | H2O + NAD + Fatty-Aldehydes ⇌ H+ + NADH + Fatty Acid |  Mesophyll cytosol | - | - | -
MR00128[d] | ATP + Sphingosine-Ceramides ⇌ ADP + Ceramide 1-Phosphate |  Mesophyll cytosol | - | LOC100281194 | -
MR00159[d] | H2O + A-Galactosylceramide ⇌ D-Galactose + Sphingosine-Ceramides |  Mesophyll cytosol | - | LOC100383061 or LOC103639759 or LOC100383061 or LOC100383329 or LOC100383061 or LOC100272578 or LOC103639759 or LOC100383329 or LOC103639759 or LOC100272578 or LOC100383329 or LOC100272578 | -
MR00081[d] | H2O + Galactosylated-Galactose-Acceptors ⇌ D-Galactose + Non-Galactosylated-Galactose-Acceptors |  Mesophyll cytosol | - | LOC100191631 or AC234152.1_FGP005 or LOC100191631 or LOC103633625 or LOC100191631 or LOC100502243 or LOC100191631 or LOC100191631 or LOC100191631 or LOC100384558 or LOC100191631 or LOC103654804 or LOC100191631 or LOC100274607 or LOC100191631 or GRMZM2G032496 or LOC100191631 or LOC100285111 or LOC100191631 or LOC100382034 or LOC100191631 or LOC100272556 or LOC100191631 or LOC100383352 or LOC100191631 or LOC100382452 or LOC100191631 or LOC100279948 or LOC100191631 or LOC100194296 or AC234152.1_FGP005 or LOC103633625 or AC234152.1_FGP005 or LOC100502243 or AC234152.1_FGP005 or LOC100191631 or AC234152.1_FGP005 or LOC100384558 or AC234152.1_FGP005 or LOC103654804 or AC234152.1_FGP005 or LOC100274607 or AC234152.1_FGP005 or GRMZM2G032496 or AC234152.1_FGP005 or LOC100285111 or AC234152.1_FGP005 or LOC100382034 or AC234152.1_FGP005 or LOC100272556 or AC234152.1_FGP005 or LOC100383352 or AC234152.1_FGP005 or LOC100382452 or AC234152.1_FGP005 or LOC100279948 or AC234152.1_FGP005 or LOC100194296 or LOC103633625 or LOC100502243 or LOC103633625 or LOC100191631 or LOC103633625 or LOC100384558 or LOC103633625 or LOC103654804 or LOC103633625 or LOC100274607 or LOC103633625 or GRMZM2G032496 or LOC103633625 or LOC100285111 or LOC103633625 or LOC100382034 or LOC103633625 or LOC100272556 or LOC103633625 or LOC100383352 or LOC103633625 or LOC100382452 or LOC103633625 or LOC100279948 or LOC103633625 or LOC100194296 or LOC100502243 or LOC100191631 or LOC100502243 or LOC100384558 or LOC100502243 or LOC103654804 or LOC100502243 or LOC100274607 or LOC100502243 or GRMZM2G032496 or LOC100502243 or LOC100285111 or LOC100502243 or LOC100382034 or LOC100502243 or LOC100272556 or LOC100502243 or LOC100383352 or LOC100502243 or LOC100382452 or LOC100502243 or LOC100279948 or LOC100502243 or LOC100194296 or LOC100191631 or LOC100384558 or LOC100191631 or LOC103654804 or LOC100191631 or LOC100274607 or LOC100191631 or GRMZM2G032496 or LOC100191631 or LOC100285111 or LOC100191631 or LOC100382034 or LOC100191631 or LOC100272556 or LOC100191631 or LOC100383352 or LOC100191631 or LOC100382452 or LOC100191631 or LOC100279948 or LOC100191631 or LOC100194296 or LOC100384558 or LOC103654804 or LOC100384558 or LOC100274607 or LOC100384558 or GRMZM2G032496 or LOC100384558 or LOC100285111 or LOC100384558 or LOC100382034 or LOC100384558 or LOC100272556 or LOC100384558 or LOC100383352 or LOC100384558 or LOC100382452 or LOC100384558 or LOC100279948 or LOC100384558 or LOC100194296 or LOC103654804 or LOC100274607 or LOC103654804 or GRMZM2G032496 or LOC103654804 or LOC100285111 or LOC103654804 or LOC100382034 or LOC103654804 or LOC100272556 or LOC103654804 or LOC100383352 or LOC103654804 or LOC100382452 or LOC103654804 or LOC100279948 or LOC103654804 or LOC100194296 or LOC100274607 or GRMZM2G032496 or LOC100274607 or LOC100285111 or LOC100274607 or LOC100382034 or LOC100274607 or LOC100272556 or LOC100274607 or LOC100383352 or LOC100274607 or LOC100382452 or LOC100274607 or LOC100279948 or LOC100274607 or LOC100194296 or GRMZM2G032496 or LOC100285111 or GRMZM2G032496 or LOC100382034 or GRMZM2G032496 or LOC100272556 or GRMZM2G032496 or LOC100383352 or GRMZM2G032496 or LOC100382452 or GRMZM2G032496 or LOC100279948 or GRMZM2G032496 or LOC100194296 or LOC100285111 or LOC100382034 or LOC100285111 or LOC100272556 or LOC100285111 or LOC100383352 or LOC100285111 or LOC100382452 or LOC100285111 or LOC100279948 or LOC100285111 or LOC100194296 or LOC100382034 or LOC100272556 or LOC100382034 or LOC100383352 or LOC100382034 or LOC100382452 or LOC100382034 or LOC100279948 or LOC100382034 or LOC100194296 or LOC100272556 or LOC100383352 or LOC100272556 or LOC100382452 or LOC100272556 or LOC100279948 or LOC100272556 or LOC100194296 or LOC100383352 or LOC100382452 or LOC100383352 or LOC100279948 or LOC100383352 or LOC100194296 or LOC100382452 or LOC100279948 or LOC100382452 or LOC100194296 or LOC100279948 or LOC100194296 | -
MR00387[d] | H2O + Alpha-D-Galactosides ⇌ D-Galactose + Rh |  Mesophyll cytosol | - | LOC100384721 or LOC100191564 or LOC100384721 or LOC100191764 or LOC100384721 or GRMZM2G452669 or LOC100384721 or LOC100274554 or LOC100191564 or LOC100191764 or LOC100191564 or GRMZM2G452669 or LOC100191564 or LOC100274554 or LOC100191764 or GRMZM2G452669 or LOC100191764 or LOC100274554 or GRMZM2G452669 or LOC100274554 | -
MR00086[d] | H2O + N-Acetyl-Beta-D-Hexosaminides ⇌ N-Acetyl-Beta-D-Hexosamines + Rh |  Mesophyll cytosol | - | LOC100277104 or LOC100280704 or LOC100277104 or LOC100281192 or LOC100277104 or LOC103630365 or LOC100277104 or LOC100280178 or LOC100280704 or LOC100281192 or LOC100280704 or LOC103630365 or LOC100280704 or LOC100280178 or LOC100281192 or LOC103630365 or LOC100281192 or LOC100280178 or LOC103630365 or LOC100280178 | -